Path2Models BMID000000141285: Benzoxazinoid biosynthesis
Organism: Escherichia coli O9:H4 (strain HS)
1 reaction and 3 genes.
The model assigns no subsystems; reactions are grouped by the KEGG pathway of their KEGG reaction, so a group may be only a fragment of its pathway. Arrows are two-way because the pipeline did not curate directions.

1. (1S,2R)-1-C-(indol-3-yl)glycerol 3-phosphate D-glyceraldehyde-3-phosphate-lyase, EC 4.1.2.8, 4.2.1.20
   indole + D-glyceraldehyde 3-phosphate ⇌ (1S,2R)-1-C-(indol-3-yl)glycerol 3-phosphate(2-)  (intracellular)
   Genes: EcHS_A1369 or MetaCyc_GHHI_1360_MONOMER or MetaCyc_GHHI_1361_MONOMER

Genes: EcHS_A1369, MetaCyc_GHHI_1360_MONOMER, MetaCyc_GHHI_1361_MONOMER